Branched Chain Amino Acid Biosynthesis in an organism or community that the file does not name
Subsystem of 2015_09_22 (marichards/methanococcus), a genome-scale metabolic model of an organism or community that the file does not name. It holds 14 reactions and 10 genes.

1. L-Leucine:2-oxoglutarate aminotransferase (rxn00806[c0]), EC 2.6.1.42, 2.6.1.6, 2.6.1.67
   2-Oxoglutarate + L-Leucine <=> L-Glutamate + 4MOP  (cytosol)
   Genes: mmp0132

2. (R)-2,3-Dihydroxy-3-methylpentanoate hydro-lyase (rxn03437[c0]), EC 4.2.1.9
   2,3-Dihydroxy-3-methylvalerate => H2O + 3MOP  (cytosol)
   Genes: mmp0318

3. 3-Isopropylmalate:NAD+ oxidoreductase (rxn03062[c0]), EC 1.1.1.85
   NAD + 3-Isopropylmalate <=> H+ + NADH + 2-isopropyl-3-oxosuccinate  (cytosol)
   Genes: mmp0539

4. (R)-2,3-Dihydroxy-3-methylpentanoate:NADP+ oxidoreductase (rxn03435[c0]), EC 1.1.1.86
   NADP + 2,3-Dihydroxy-3-methylvalerate <=> H+ + NADPH + (R)-3-Hydroxy-3-methyl-2-oxopentanoate  (cytosol)
   Genes: mmp0654

5. (S)-2-Aceto-2-hydroxybutanoate:NADP+ oxidoreductase (isomerizing) (rxn03436[c0]), EC 1.1.1.86, 5.4.99.3
   2-Aceto-2-hydroxybutanoate <=> (R)-3-Hydroxy-3-methyl-2-oxopentanoate  (cytosol)
   Genes: mmp0654

6. 2,3-Dihydroxy-3-methylbutanoate:NADP+ oxidoreductase (isomerizing) (rxn02186[c0]), EC 1.1.1.86
   H+ + NADPH + ALCTT <=> NADP + 2,3-Dihydroxy-isovalerate  (cytosol)
   Genes: mmp0654

7. 2,3-Dihydroxy-3-methylbutanoate hydro-lyase (rxn00898[c0]), EC 4.2.1.9
   2,3-Dihydroxy-isovalerate => H2O + 3-Methyl-2-oxobutanoate  (cytosol)
   Genes: mmp0318

8. 3-Carboxy-3-hydroxy-4-methylpentanoate 3-methyl-2-oxobutanoate-lyase (rxn00902[c0]), EC 2.3.3.13, 4.1.3.12
   Acetyl-CoA + H2O + 3-Methyl-2-oxobutanoate => H+ + CoA + 2-Isopropylmalate  (cytosol)
   Genes: mmp1063

9. 2-Isopropylmalate hydro-lyase (rxn02789[c0]), EC 4.2.1.33
   2-Isopropylmalate <=> H2O + 2-Isopropylmaleate  (cytosol)
   Genes: mmp0136 or mmp1149

10. 3-Isopropylmalate hydro-lyase (rxn02811[c0]), EC 4.2.1.33
   3-Isopropylmalate <=> H2O + 2-Isopropylmaleate  (cytosol)
   Genes: mmp1149 and mmp0136

11. (R)-2,3-Dihydroxy-3-methylbutanoate:NADP+ oxidoreductase (rxn03068[c0]), EC 1.1.1.86
   NADP + 2,3-Dihydroxy-isovalerate <=> H+ + NADPH + 2-Oxo-3-hydroxyisovalerate  (cytosol)
   Genes: mmp0654

12. (R)-Pantoate:NADP+ 2-oxidoreductase (rxn01790[c0]), EC 1.1.1.169
   NADP + Pantoate <=> H+ + NADPH + 2-Dehydropantoate  (cytosol)
   Genes: mmp0672 or mmp0654

13. L-threonine ammonia-lyase (rxn00737[c0]), EC 4.3.1.19
   L-Threonine => NH3 + 2-Oxobutyrate  (cytosol)

14. (S)-2-Aceto-2-hydroxybutanoate pyruvate-lyase (carboxylating) (rxn03194[c0]), EC 2.2.1.6
   2-Hydroxyethyl-ThPP + 2-Oxobutyrate <=> 2-Aceto-2-hydroxybutanoate + TPP  (cytosol)
   Genes: mmp0651 and mmp0650

Genes: mmp1063, mmp0132, mmp0318, mmp0539, mmp0654, mmp0651, mmp0650, mmp0136, mmp1149, mmp0672